Reactions with no subsystem in Escherichia coli 541 15
Subsystem of AGORA2 Escherichia coli 541 15, a genome-scale metabolic model of Escherichia coli 541 15, version 2.01. It holds 41 reactions and 20 genes.

- ADP [cytosol] + 4 H+ [periplasm] + phosphate [cytosol] => ATP [cytosol] + H2O [cytosol] + 3 H+ [cytosol]. ATP synthase (four protons for one ATP), periplasmatic, no gene assigned.
- 2 H+ [cytosol] + 0.5 O2 [cytosol] + Ubiquinol-8 [cytosol] => H2O [cytosol] + 2 H+ [periplasm] + Ubiquinone-8 [cytosol]. cytochrome oxidase bd (ubiquinol-8: 2 protons), periplasmatic, no gene assigned.
- Formate [cytosol] + 3 H+ [cytosol] + Ubiquinone-8 [cytosol] => CO2 [cytosol] + 2 H+ [periplasm] + Ubiquinol-8 [cytosol]. formate dehydrogenase (quinone-8: 2 protons), periplasmatic, no gene assigned.
- Reduced FMN + Isethionic acid + O2 => FMN + glycolaldehyde + H2O + H+ + Sulfite in the cytosol. FMNH2-dependent monooxygenase (EC 1.14.14.5), encoded by WP_000055966.1 or EC54115_RS03905.
- Reduced FMN + methanesulfonate + O2 => formaldehyde + FMN + H2O + H+ + Sulfite in the cytosol. FMNH2-dependent monooxygenase (methanesulfonate) (EC 1.14.14.34, 1.14.14.5, 1.14.14.), encoded by WP_000055966.1 or EC54115_RS03905.
- ethanesulfonate + Reduced FMN + O2 => Acetaldehyde + FMN + H2O + H+ + Sulfite in the cytosol. FMNH2-dependent monooxygenase (ethanesulfonate), encoded by WP_000055966.1 or EC54115_RS03905.
- butanesulfonate + Reduced FMN + O2 => Butanal + FMN + H2O + H+ + Sulfite in the cytosol. FMNH2-dependent monooxygenase (butanesulfonate) (EC 1.14.14.5), encoded by WP_000055966.1 or EC54115_RS03905.
- Reduced FMN + hexanesulfonate + O2 => FMN + H2O + H+ + hexanal + Sulfite in the cytosol. FMN-dependent monooxygenase (hexanesulfonate), encoded by WP_000055966.1 or EC54115_RS03905.
- Reduced FMN + O2 + sulfoacetate => FMN + glyoxylate + H2O + H+ + Sulfite in the cytosol. FMNH2-dependent monooxygenase (sulfoacetate), encoded by EC54115_RS03905 or WP_000055966.1.
- 2 Fe2+ + H+ + NAD+ <=> 2 Fe3+ + NADH in the cytosol. Fe2 NAD oxidoreductase, encoded by EC54115_RS03235.
- 0.0030965 10-Formyltetrahydrofolate + 0.0030965 2-Demethylmenaquinone 8 + 0.0030965 5-Methyltetrahydrofolate + 0.0030965 acyl carrier protein + 0.025011 Peptidoglycan polymer (n subunits) + 0.0030965 Adenosylcobalamin + 0.42793 L-alanine + 0.0030965 S-Adenosyl-L-methionine + 0.2467 L-arginine + 0.20083 L-asparagine + 0.20083 L-aspartate + 40.1102 ATP + 0.0030965 calcium(2+) + 0.0030965 Chloride + 0.010648 cardiolipin (tetraoctadecanoyl, n-C18:0) + 0.010648 cardiolipin (14-methyl-hexadecanoyl, anteiso-C17) + 0.010648 cardiolipin (15-methyl-hexadecanoyl, iso-C17) + 0.0030965 CoA + 0.0030965 Co2+ + 0.025011 core oligosaccharide lipid A + 0.084104 CTP + 0.0030965 Cu2+ + 0.076147 L-cysteine + 0.015764 dATP + 0.016277 dCTP + 0.016277 dGTP + DNA replication + 0.02504 dTDP-L-rhamnose + 0.015764 dTTP + 0.0030965 FAD + 0.0030965 Fe2+ + 0.0030965 Fe3+ + 0.21909 L-glutamine + 0.21909 L-glutamate + 0.50987 Glycine + 0.0030965 Reduced glutathione + 0.13541 GTP + 35.5403 H2O + 0.079264 L-histidine + 0.2418 L-isoleucine + 0.0030965 potassium + 0.02504 KDO(2)-lipid IV(A) with laurate + 0.37539 L-leucine + 0.28544 L-lysine + 0.1278 L-methionine + 0.0030965 magnesium + 0.0030965 Mn2+ + 0.0030965 Menaquinone 8 + 0.0030965 NAD+ + 0.0030965 NADP+ + 0.010648 phosphatidylethanolamine (dioctadecanoyl, n-C18:0) + 0.010648 Phosphatidylethanolamine (14-methyl-hexadecanoyl, anteiso-C17) + 0.010648 Phosphatidylethanolamine (15-methyl-hexadecanoyl, iso-C17) + 0.010648 Phosphatidylglycerol (dioctadecanoyl, n-C18:0) + 0.010648 Phosphatidylglycerol (14-methyl-hexadecanoyl, anteiso-C17) + 0.010648 Phosphatidylglycerol (15-methyl-hexadecanoyl, iso-C17) + 0.15452 L-phenylalanine + 0.0030965 Protoheme + 0.18435 L-proline + Protein biosynthesis + 0.0030965 Putrescine + 0.0030965 Pyridoxal 5-phosphate + 0.0030965 Ubiquinone-8 + 0.0030965 Riboflavin + RNA transcription + 0.17946 L-serine + 0.0030965 Siroheme + 0.0030965 sulfate + 0.0030965 Spermidine + 0.0030965 5,6,7,8-Tetrahydrofolate + 0.0030965 Thiamine diphosphate + 0.21107 L-threonine + 0.047202 L-tryptophan + 0.12068 L-tyrosine + 0.025011 Undecaprenyl diphosphate + 0.090832 UTP + 0.35223 L-valine + 0.0030965 Zinc => 0.025011 Peptidoglycan polymer (n-1 subunits) + 40 ADP + 0.0030965 apoprotein + Produced biomass + 0.0030965 Cobinamide + 0.0030965 5,6-Dimethylbenzimidazole + 40 H+ + 39.9969 phosphate + 0.4846 Diphosphate in the cytosol. bio1, no gene assigned.
- H+ + NADH + Riboflavin => NAD+ + Reduced riboflavin in the cytosol. flavin reductase (NAD) (EC 1.5.1.36, 1.5.1.41), encoded by EC54115_RS10035.
- Reduced ferredoxin + NADP+ => Oxidized ferredoxin + H+ + NADPH in the cytosol. frdo (EC 1.18.1.2), encoded by WP_001287040.1 or WP_000796320.1 or EC54115_RS01965.
- Reduced ferredoxin => Oxidized ferredoxin + Hydrogen in the cytosol. hydrogen:ferredoxin oxidoreductase (EC 1.12.7.2), no gene assigned.
- Hydrogen [cytosol] + 2 H+ [cytosol] + Ubiquinone-8 [cytosol] => 2 H+ [periplasm] + Ubiquinol-8 [cytosol]. hydrogenase (ubiquinone-8: 2 protons), periplasmatic, no gene assigned.
- Hydrogen [cytosol] + 2 H+ [cytosol] + Menaquinone 8 [cytosol] => 2 H+ [periplasm] + Menaquinol 8 [cytosol]. Hydrogenase (menaquinone8: 2 protons), periplasmatic, no gene assigned.
- 4 H+ [cytosol] + Menaquinol 8 [cytosol] + 0.5 O2 [cytosol] => H2O [cytosol] + 4 H+ [periplasm] + Menaquinone 8 [cytosol]. Cytochrome oxidase, proton pump (Menaquinol), periplasmatic, no gene assigned.
- H+ + Menaquinone 8 + NADH => Menaquinol 8 + NAD+ in the cytosol. NADH dehydrogenase (menaquinone-8 & 0 protons) (EC 1.6.5.3), encoded by EC54115_RS04750 or WP_000211045.1.
- 2 H+ [cytosol] + Menaquinol 8 [cytosol] + 0.5 O2 [cytosol] => H2O [cytosol] + 2 H+ [periplasm] + Menaquinone 8 [cytosol]. cytochrome oxidase bd (menaquinol-8: 2 protons), periplasmatic, no gene assigned.
- Dimethyl sulfoxide + Menaquinol 8 => Dimethyl sulfide + H2O + Menaquinone 8 in the cytosol. Dimethyl sulfoxide reductase (Menaquinol 8) (EC 1.8.5.3), encoded by EC54115_RS03690 and EC54115_RS03685 and EC54115_RS03695.
- Dimethyl sulfoxide [periplasm] + Menaquinol 8 [cytosol] => Dimethyl sulfide [periplasm] + H2O [periplasm] + Menaquinone 8 [cytosol]. Dimethyl sulfoxide reductase (Menaquinol), periplasmatic, no gene assigned.
- 2 H+ [periplasm] + 3 Menaquinol 8 [cytosol] + Nitrite [periplasm] => 2 H2O [periplasm] + 3 Menaquinone 8 [cytosol] + Ammonium [periplasm]. Ammonia-forming cytochrome c nitrite reductase, periplasmic (Menaquinol), periplasmatic, no gene assigned.
- 2 H+ [cytosol] + Menaquinol 8 [cytosol] + Nitrate [cytosol] => H2O [cytosol] + 2 H+ [periplasm] + Menaquinone 8 [cytosol] + Nitrite [cytosol]. Nitrate reductase (Menaquinol-8), periplasmatic, no gene assigned.
- 5 H+ + 3 NADH + Nitrite => 2 H2O + 3 NAD+ + Ammonium in the cytosol. nitrite Reductase (NADH) (EC 1.7.1.15), encoded by 752785.3.103_50.peg.
- 5 H+ + 3 NADPH + Nitrite => 2 H2O + 3 NADP+ + Ammonium in the cytosol. Nitrite reductase (NADP) (EC 1.7.1.4), encoded by 752785.3.103_50.peg.
- 6 Ferricytochrome c + 2 H2O + Ammonium <=> 6 Ferrocytochrome C + 8 H+ + Nitrite in the cytosol. Cytochrome c nitrite reductase (EC 1.7.2.2), encoded by EC54115_RS02555.
- Menaquinol 8 [cytosol] + Nitrate [periplasm] => H2O [periplasm] + Menaquinone 8 [cytosol] + Nitrite [periplasm]. Respiratory nitrate reductase, periplasmic (Menaquinol), periplasmatic, no gene assigned.
- 2 H+ [periplasm] + Nitrite [periplasm] + 3 Ubiquinol-8 [cytosol] => 2 H2O [periplasm] + Ammonium [periplasm] + 3 Ubiquinone-8 [cytosol]. Ammonia-forming cytochrome c nitrite reductase, periplasmic (Ubiquinol), periplasmatic, no gene assigned.
- H+ + Menaquinol 8 + Trimethylamine N-oxide => H2O + Menaquinone 8 + trimethylamine in the cytosol. Trimethylamine N-oxide reductase (menaquinol 8) (EC 1.6.6.9), encoded by EC54115_RS03695 and EC54115_RS03690 and EC54115_RS03685.
- H+ [periplasm] + Menaquinol 8 [cytosol] + Trimethylamine N-oxide [periplasm] => H2O [periplasm] + Menaquinone 8 [cytosol] + trimethylamine [periplasm]. Trimethylamine N-oxide reductase menaquinol 8 (extracellular) irreversible, periplasmatic, no gene assigned.
- 2-Demethylmenaquinol 8 [cytosol] + H+ [periplasm] + Trimethylamine N-oxide [periplasm] <=> 2-Demethylmenaquinone 8 [cytosol] + H2O [periplasm] + trimethylamine [periplasm]. Trimethylamine N-oxide reductase demethylmenaquinol 8 (extracellular), periplasmatic, no gene assigned.
- 2-Demethylmenaquinone 8 + Hydrogen => 2-Demethylmenaquinol 8 in the cytosol. Hydrogenase (Demethylmenaquinone-8: 2 protons) (EC 1.12.99.6), encoded by (EC54115_RS04095 or EC54115_RS11630) and (EC54115_RS11645 or EC54115_RS04090).
- 2-Demethylmenaquinol 8 + Dimethyl sulfoxide => 2-Demethylmenaquinone 8 + Dimethyl sulfide + H2O in the cytosol. Dimethyl sulfoxide reductase (Demethylmenaquinol 8) (EC 1.8.5.3), encoded by EC54115_RS03695 and EC54115_RS03690 and EC54115_RS03685.
- 2-Demethylmenaquinone 8 + H+ + NADH => 2-Demethylmenaquinol 8 + NAD+ in the cytosol. NADH dehydrogenase (demethylmenaquinone-8 & 0 protons) (EC 1.6.5.3), encoded by EC54115_RS04750 or WP_000211045.1.
- 2-Demethylmenaquinol 8 [cytosol] + Dimethyl sulfoxide [periplasm] => 2-Demethylmenaquinone 8 [cytosol] + Dimethyl sulfide [periplasm] + H2O [periplasm]. Dimethyl sulfoxide reductase (2-demethylmenaquinone), periplasmatic, no gene assigned.
- 2-Demethylmenaquinol 8 + H+ + Trimethylamine N-oxide => 2-Demethylmenaquinone 8 + H2O + trimethylamine in the cytosol. Trimethylamine N-oxide reductase (demethylmenaquinol 8) (EC 1.6.6.9), encoded by EC54115_RS03695 and EC54115_RS03685 and EC54115_RS03690.
- H+ + NADH + Ubiquinone-8 => NAD+ + Ubiquinol-8 in the cytosol. NADH dehydrogenase (ubiquinone-8 ) (EC 1.6.5.3), encoded by WP_000211045.1 or EC54115_RS04750.
- 4.5 H+ [cytosol] + NADH [cytosol] + Ubiquinone-8 [cytosol] => 3.5 H+ [periplasm] + NAD+ [cytosol] + Ubiquinol-8 [cytosol]. NADH dehydrogenase (ubiquinone-8 & 3.5 protons), periplasmatic, no gene assigned.
- 2 H+ [cytosol] + Nitrate [cytosol] + Ubiquinol-8 [cytosol] => H2O [cytosol] + 2 H+ [periplasm] + Nitrite [cytosol] + Ubiquinone-8 [cytosol]. Nitrate reductase (Ubiquinol-8), periplasmatic, no gene assigned.
- Nitrate [periplasm] + Ubiquinol-8 [cytosol] => H2O [periplasm] + Nitrite [periplasm] + Ubiquinone-8 [cytosol]. Respiratory nitrate reductase, periplasmic (Ubiquinol), periplasmatic, no gene assigned.
- Glycerol 3-phosphate + Chinone <=> Dihydroxyacetone phosphate + Hydroquinone in the cytosol. sn-glycerol 3-phosphate:quinone oxidoreductase, encoded by WP_001076202.1 or WP_000448141.1.

Genes: EC54115_RS03690, EC54115_RS03685, EC54115_RS03695, WP_000055966.1, EC54115_RS03905, EC54115_RS03235, EC54115_RS10035, WP_001287040.1, WP_000796320.1, EC54115_RS01965, EC54115_RS04095, EC54115_RS11630, EC54115_RS11645, EC54115_RS04090, EC54115_RS04750, WP_000211045.1, 752785.3.103_50.peg, EC54115_RS02555, WP_001076202.1, WP_000448141.1